Methane metabolism in Lacinutrix sp. (strain 5H-3-7-4)
Subsystem of Path2Models BMID000000141958, a genome-scale metabolic model of Lacinutrix sp. (strain 5H-3-7-4). It holds 21 reactions and 39 genes.
The model assigns no subsystems; reactions are grouped by the KEGG pathway of their KEGG reaction, so a group may be only a fragment of its pathway. Arrows are two-way because the pipeline did not curate directions.

- D-fructofuranose 1,6-bisphosphate(4-) <-> D-glyceraldehyde 3-phosphate + glycerone phosphate in the intracellular. D-fructose-1,6-bisphosphate D-glyceraldehyde-3-phosphate-lyase (glycerone-phosphate-forming) (EC 4.1.2.13), encoded by Lacal_0526 or MetaCyc_GHSZ_537_MONOMER. KEGG R01068, R01070.
- H(+) + D-fructofuranose 1,6-bisphosphate(4-) + ADP <-> ATP + beta-D-fructofuranose 6-phosphate(2-) in the intracellular. ATP:D-fructose-6-phosphate 1-phosphotransferase (EC 2.7.1.11), encoded by Lacal_2588 or Lacal_0782 or MetaCyc_GHSZ_2629_MONOMER. KEGG R00756, R04779.
- H2O + D-fructofuranose 1,6-bisphosphate(4-) <-> beta-D-fructofuranose 6-phosphate(2-) + phosphate in the intracellular. D-Fructose-1,6-bisphosphate 1-phosphohydrolase (EC 3.1.3.11), encoded by Lacal_0782 or Lacal_2588 or MetaCyc_GHSZ_798_MONOMER or MetaCyc_GHSZ_797_MONOMER. KEGG R00762, R04780.
- H(+) + NADH(2-) + oxaloacetate <-> NAD(+) + (S)-malate in the intracellular. (S)-malate:NAD+ oxidoreductase (EC 1.1.1.299, 1.1.1.37, 1.1.1.38), encoded by Lacal_0359 or MetaCyc_GHSZ_368_MONOMER. KEGG R00342.
- H(+) + NADH(2-) + 3-phospho-hydroxypyruvate <-> 3-phospho-D-glycerate + NAD(+) in the intracellular. 3-Phospho-D-glycerate:NAD+ 2-oxidoreductase (EC 1.1.1.95), encoded by Lacal_0773 or Lacal_2393 or MetaCyc_GHSZ_788_MONOMER or MetaCyc_GHSZ_2434_MONOMER. KEGG R01513.
- 3-phospho-D-glycerate <-> 2-phospho-D-glycerate in the intracellular. 2-Phospho-D-glycerate 2,3-phosphomutase (EC 5.4.2.1, 5.4.2.4), encoded by Lacal_0497 or MetaCyc_GHSZ_2986_MONOMER or MetaCyc_GHSZ_508_MONOMER. KEGG R01518.
- H2O + phosphoenolpyruvate <-> 2-phospho-D-glycerate in the intracellular. 2-phospho-D-glycerate hydro-lyase (phosphoenolpyruvate-forming) (EC 4.2.1.11), encoded by Lacal_0382 or MetaCyc_GHSZ_391_MONOMER. KEGG R00658.
- H(+) + NADH(2-) + formaldehyde <-> methanol + NAD(+) in the intracellular. methanol:NAD+ oxidoreductase (EC 1.1.1.244), encoded by Lacal_2205 or Lacal_2494. KEGG R00605.
- hydrogen peroxide + formaldehyde <-> methanol + dioxygen in the intracellular. Methanol:oxygen oxidereductase (EC 1.1.3.13), encoded by Lacal_2205 or Lacal_2494. KEGG R00608.
- 2 H(+) + 2 ferrocytochrome c + formaldehyde <-> methanol + 2 ferricytochrome c in the intracellular. methanol:ferricytochrome-c oxidoreductase (EC 1.1.2.7), encoded by Lacal_2205 or Lacal_2494. KEGG R01146.
- 2-oxoglutarate + O-phospho-L-serine <-> 3-phospho-hydroxypyruvate + L-glutamate in the intracellular. 3-Phosphoserine:2-oxoglutarate aminotransferase (EC 2.6.1.52), encoded by Lacal_2394 or MetaCyc_GHSZ_2435_MONOMER. KEGG R04173.
- H2O + O-phospho-L-serine <-> L-serine + phosphate in the intracellular. O-phospho-L-serine phosphohydrolase (EC 3.1.3.2, 3.1.3.26, 3.1.3.3, 3.1.3.8), encoded by Lacal_2571 or MetaCyc_GHSZ_2612_MONOMER. KEGG R00582.
- (6R)-5,10-methylenetetrahydrofolate + H2O + glycine <-> L-serine + (6S)-5,6,7,8-tetrahydrofolate in the intracellular. 5,10-Methylenetetrahydrofolate:glycine hydroxymethyltransferase (EC 2.1.2.1), encoded by Lacal_2930 or Lacal_2383 or MetaCyc_GHSZ_2976_MONOMER. KEGG R00945.
- H2O + glycine + 5,10-methylenetetrahydromethanopterin(3-) <-> L-serine + 5,6,7,8-tetrahydromethanopterin(3-) in the intracellular. 5,10-methylenetetrahydromethanopterin:glycine hydroxymethyltransferase (EC 2.1.2.-, 2.1.2.1), encoded by Lacal_2930. KEGG R09099.
- L-serine + glyoxylate <-> glycine + 3-hydroxypyruvate in the intracellular. L-Serine:glyoxylate aminotransferase (EC 2.6.1.45), encoded by Lacal_2930. KEGG R00588.
- H(+) + oxaloacetate + phosphate <-> CO(2) + H2O + phosphoenolpyruvate in the intracellular. phosphate:oxaloacetate carboxy-lyase (adding phosphate;phosphoenolpyruvate-forming) (EC 4.1.1.31), encoded by Lacal_0599 or Lacal_1277. KEGG R00345.
- H(+) + CO(2) + reduced ferredoxin + acetyl-CoA(4-) <-> CoA + oxidized ferredoxin + pyruvate in the intracellular. pyruvate:ferredoxin 2-oxidoreductase (CoA-acetylating) (EC 1.2.7.-, 1.2.7.1), encoded by Lacal_1477 or Lacal_1686 or Lacal_1687 or Lacal_2231 or Lacal_2688. KEGG R01196.
- H2O + pyruvate + ATP <-> 2 H(+) + AMP + phosphoenolpyruvate + phosphate in the intracellular. ATP:pyruvate,water phosphotransferase (EC 2.7.9.2), encoded by Lacal_0957. KEGG R00199.
- acetyl phosphate(2-) + ADP <-> acetate + ATP in the intracellular. ATP:acetate phosphotransferase (EC 2.7.2.1, 2.7.2.15), encoded by MetaCyc_GHSZ_1532_MONOMER. KEGG R00315.
- diphosphate(3-) + AMP + acetyl-CoA(4-) <-> CoA + acetate + ATP in the intracellular. Acetate:CoA ligase (AMP-forming) (EC 6.2.1.1), encoded by Lacal_2775 or MetaCyc_GHSZ_2820_MONOMER. KEGG R00235.
- CoA + acetyl phosphate(2-) <-> acetyl-CoA(4-) + phosphate in the intracellular. acetyl-CoA:phosphate acetyltransferase (EC 2.3.1.8), encoded by MetaCyc_GHSZ_1395_MONOMER. KEGG R00230.

Genes: Lacal_0526, MetaCyc_GHSZ_537_MONOMER, Lacal_0382, MetaCyc_GHSZ_391_MONOMER, Lacal_0497, MetaCyc_GHSZ_2986_MONOMER, MetaCyc_GHSZ_508_MONOMER, Lacal_2588, Lacal_0782, MetaCyc_GHSZ_2629_MONOMER, MetaCyc_GHSZ_798_MONOMER, MetaCyc_GHSZ_797_MONOMER, Lacal_2775, MetaCyc_GHSZ_2820_MONOMER, Lacal_0359, MetaCyc_GHSZ_368_MONOMER, Lacal_0773, Lacal_2393, MetaCyc_GHSZ_788_MONOMER, MetaCyc_GHSZ_2434_MONOMER, Lacal_2394, MetaCyc_GHSZ_2435_MONOMER, Lacal_2571, MetaCyc_GHSZ_2612_MONOMER, Lacal_2930, Lacal_2383, MetaCyc_GHSZ_2976_MONOMER, Lacal_0599, Lacal_1277, Lacal_2205, Lacal_2494, Lacal_1477, Lacal_1686, Lacal_1687, Lacal_2231, Lacal_2688, Lacal_0957, MetaCyc_GHSZ_1532_MONOMER, MetaCyc_GHSZ_1395_MONOMER